Murein Biosynthesis in an organism or community that the file does not name
Subsystem of 12842 (SBRG/Pseudomonas_putida_GEMs), a genome-scale metabolic model of an organism or community that the file does not name. It holds 15 reactions and 11 genes.
The model file names no subsystems; reactions are grouped by the subsystem or pathway that their identifiers have in BiGG, VMH, KEGG or MetaCyc, so a group may be only a fragment of its pathway.

1. murein polymerizing transglycosylase (MPTG)
   2 Undecaprenyl-diphospho-N-acetylmuramoyl-(N-acetylglucosamine)-L-ala-D-glu-meso-2,6-diaminopimeloyl-D-ala-D-ala [cytosol] → 2 H+ [cytosol] + Two linked disacharide pentapeptide murein units (uncrosslinked, middle of chain) [compartment p] + 2 Undecaprenyl diphosphate [cytosol]
   Genes: (PP_0572 and PP_1336 and PP_0601) or (PP_4683 and PP_1336 and PP_0601) or (PP_5084 and PP_1336 and PP_0601) or (PP_5107 and PP_1336 and PP_0601)
   MetaNetX MNXR101731

2. murein crosslinking transpeptidase 1A A2pm D ala periplasm (MCTP1App)
   Two linked disacharide pentapeptide murein units (uncrosslinked, middle of chain) → D-Alanine + Two disacharide linked murein units, pentapeptide crosslinked tetrapeptide (A2pm->D-ala) (middle of chain)  (compartment p)
   Genes: PP_5084 or PP_4683 or PP_3741 or PP_4807 or PP_1331

3. murein D D carboxypeptidase murein5px4p periplasm (MDDCP1pp), EC 3.4.16.4
   H2O + Two disacharide linked murein units, pentapeptide crosslinked tetrapeptide (A2pm->D-ala) (middle of chain) → D-Alanine + Two disacharide linked murein units, tetrapeptide corsslinked tetrapeptide (A2pm->D-ala) (middle of chain)  (compartment p)
   Genes: PP_4803 or PP_2098

4. murein L D carboxypeptidase murein5px4p periplasm (MLDCP1App), EC 3.4.17.13
   H2O + Two disacharide linked murein units, pentapeptide crosslinked tetrapeptide (A2pm->D-ala) (middle of chain) → D-Alanyl-D-alanine + Two disacharide linked murein units, tripeptide crosslinked tetrapeptide (A2pm->D-ala) (middle of chain)  (compartment p)

5. murein crosslinking transpeptidase 1B A2pm A2pm periplasm (MCTP1Bpp)
   Two linked disacharide pentapeptide murein units (uncrosslinked, middle of chain) → D-Alanyl-D-alanine + Two disacharide linked murein units, pentapeptide corsslinked tripeptide (A2pm->A2pm) (middle of chain)  (compartment p)
   Genes: PP_5084 or PP_4683

6. murein L D carboxypeptidase murein5px3p periplasm (MLDCP3App), EC 3.4.17.13
   H2O + Two disacharide linked murein units, pentapeptide corsslinked tripeptide (A2pm->A2pm) (middle of chain) → D-Alanyl-D-alanine + Two disacharide linked murein units, tripeptide crosslinked tripeptide (A2pm->A2pm) (middle of chain)  (compartment p)

7. murein D D carboxypeptidase murein5p5p periplasm (MDDCP3pp), EC 3.4.16.4
   H2O + Two linked disacharide pentapeptide murein units (uncrosslinked, middle of chain) → D-Alanine + Two linked disacharide pentapeptide and tetrapeptide murein units (uncrosslinked, middle of chain)  (compartment p)
   Genes: PP_2098 or PP_4803

8. murein D D carboxypeptidase murein5p4p periplasm (MDDCP4pp), EC 3.4.16.4
   H2O + Two linked disacharide pentapeptide and tetrapeptide murein units (uncrosslinked, middle of chain) → D-Alanine + Two linked disacharide tetrapeptide murein units (uncrosslinked, middle of chain)  (compartment p)
   Genes: PP_4803 or PP_2098

9. murein L D carboxypeptidase murein4p4p periplasm (MLDCP1Bpp), EC 3.4.17.13
   H2O + Two linked disacharide tetrapeptide murein units (uncrosslinked, middle of chain) → D-Alanine + Two linked disacharide tetrapeptide and tripeptide murein units (uncrosslinked, middle of chain)  (compartment p)

10. murein L D carboxypeptidase murein4p3p periplasm (MLDCP2Bpp), EC 3.4.17.13
   H2O + Two linked disacharide tetrapeptide and tripeptide murein units (uncrosslinked, middle of chain) → D-Alanine + Two linked disacharide tripeptide murein units (uncrosslinked, middle of chain)  (compartment p)

11. murein L D carboxypeptidase murein5p5p periplasm (MLDCP2App), EC 3.4.17.13
   H2O + Two linked disacharide pentapeptide murein units (uncrosslinked, middle of chain) → D-Alanyl-D-alanine + Two linked disacharide pentapeptide and tripeptide murein units (uncrosslinked, middle of chain)  (compartment p)

12. murein D D carboxypeptidase murein5p3p periplasm (MDDCP5pp), EC 3.4.16.4
   H2O + Two linked disacharide pentapeptide and tripeptide murein units (uncrosslinked, middle of chain) → D-Alanine + Two linked disacharide tetrapeptide and tripeptide murein units (uncrosslinked, middle of chain)  (compartment p)
   Genes: PP_2098 or PP_4803

13. murein polymerizing transglycosylase 2 three linked units (MPTG2)
   Two linked disacharide pentapeptide murein units (uncrosslinked, middle of chain) [compartment p] + Undecaprenyl-diphospho-N-acetylmuramoyl-(N-acetylglucosamine)-L-ala-D-glu-meso-2,6-diaminopimeloyl-D-ala-D-ala [cytosol] → H+ [cytosol] + Three linked disacharide pentapeptide murein units (uncrosslinked, middle of chain) [compartment p] + Undecaprenyl diphosphate [cytosol]
   Genes: (PP_0572 and PP_1336 and PP_0601) or (PP_4683 and PP_1336 and PP_0601) or (PP_5084 and PP_1336 and PP_0601) or (PP_5107 and PP_1336 and PP_0601)
   MetaNetX MNXR101732

14. murein crosslinking transpeptidase 1A A2pm D ala periplasm (MCTP2App)
   Three linked disacharide pentapeptide murein units (uncrosslinked, middle of chain) → 2 D-Alanine + Three disacharide linked murein units (pentapeptide crosslinked tetrapeptide (A2pm->D-ala) tetrapeptide corsslinked tetrapeptide (A2pm->D-ala)) (middle of chain)  (compartment p)
   Genes: PP_1331 or PP_5084 or PP_3741 or PP_4683

15. murein D D carboxypeptidase murein5px4px4p periplasm (MDDCP2pp), EC 3.4.16.4
   H2O + Three disacharide linked murein units (pentapeptide crosslinked tetrapeptide (A2pm->D-ala) tetrapeptide corsslinked tetrapeptide (A2pm->D-ala)) (middle of chain) → D-Alanine + Three disacharide linked murein units (tetrapeptide crosslinked tetrapeptide (A2pm->D-ala) & tetrapeptide corsslinked tetrapeptide (A2pm->D-ala)) (middle of chain)  (compartment p)
   Genes: PP_2098 or PP_4803

Genes: PP_5084, PP_4683, PP_3741, PP_4807, PP_1331, PP_4803, PP_2098, PP_0572, PP_1336, PP_0601, PP_5107